One subsystem of AGORA2 Escherichia coli KTE59, a genome-scale metabolic model of Escherichia coli KTE59, version 2.01: 4 reactions and 6 genes.

1. Adenine Phosphoribosyltransferase, EC 2.4.2.7, 2.4.2.8
   Adenine + 5-Phospho-alpha-D-ribose 1-diphosphate → AMP + Diphosphate  (cytosol)
   Genes: WP_000127356.1 or A1SQ_RS18935

2. Guanine Phosphoribosyltransferase, EC 2.4.2.22, 2.4.2.7, 2.4.2.8
   Guanine + 5-Phospho-alpha-D-ribose 1-diphosphate → GMP + Diphosphate  (cytosol)
   Genes: A1SQ_RS20495 or A1SQ_RS19830

3. Hypoxanthine Phosphoribosyltransferase (Hypoxanthine), EC 2.4.2.8
   Hypoxanthine + 5-Phospho-alpha-D-ribose 1-diphosphate → IMP + Diphosphate  (cytosol)
   Genes: A1SQ_RS20495

4. uracil phosphoribosyltransferase, EC 2.4.2.9
   5-Phospho-alpha-D-ribose 1-diphosphate + uracil → Diphosphate + UMP  (cytosol)
   Genes: unknown gene and (A1SQ_RS08770 or WP_001295473.1)

Subsystem: Nucleotide salvage pathway